B_wexlerae (DriesClose/Validation-PaRMMoSaHN): glutaminyl-tRNAgln biosynthesis via transamidation
Organism: an organism or community that the file does not name
3 reactions and 2 genes.

1. L-Glutamine amidohydrolase, EC 3.5.1.38, 3.5.1.2
   H2O + L-Glutamine -> NH3 + L-Glutamate  (cytosol)
   Genes: KMAKEL_18050

2. L-Glutamate:tRNA(Glu) ligase (AMP-forming), EC 6.1.1.17
   ATP + L-Glutamate + tRNA-Glu -> PPi + H+ + AMP + L-Glutamyl-tRNA-Glu  (cytosol)
   Genes: KMAKEL_15505

3. D-Glutamine amidohydrolase, EC 3.5.1.38, 3.5.1.2
   H2O + D-Glutamine -> NH3 + D-Glutamate  (cytosol)
   Genes: KMAKEL_18050